One subsystem of No description (dengxiao01/model_contorl), a genome-scale metabolic model of Nitratidesulfovibrio vulgaris str. Hildenborough: 6 reactions and 6 genes.
The model file names no subsystems; reactions are grouped by the subsystem or pathway that their identifiers have in BiGG, VMH, KEGG or MetaCyc, so a group may be only a fragment of its pathway.

- N(2)-formyl-N(1)-(5-phospho-beta-D-ribosyl)glycinamide + H(+) + ADP + phosphate <-> N(1)-(5-phospho-beta-D-ribosyl)glycinamide + formate + ATP in the generic compartment 1. mnxr166374 (EC 2.1.2.-, 6.3.1.21), encoded by purT;DVU_0723.
- orotidine 5'-phosphate + H(+) <-> UMP + CO2 in the generic compartment 1. mnxr188594 (EC 4.1.1.23), encoded by pyrF;DVU_0901.
- L-aspartate + carbamoyl phosphate <-> H(+) + N-carbamoyl-L-aspartate + phosphate in the generic compartment 1. mnxr192558 (EC 2.1.3.2), encoded by pyrB;DVU_2901.
- IMP + GTP + L-aspartate + 2 H(+) <-> GDP + N6-(1,2-Dicarboxyethyl)-AMP + phosphate in the generic compartment 1. mnxr192666 (EC 6.3.4.4), encoded by purA;DVU_3204.
- GMP + diphosphate + 2 H(+) + AMP + L-glutamate <-> XMP + L-glutamine + ATP + H2O in the generic compartment 1. mnxr188149 (EC 6.3.5.2), encoded by guaA;DVU_1043.
- UTP + L-glutamine + ATP + H2O <-> CTP + 2 H(+) + ADP + L-glutamate + phosphate in the generic compartment 1. mnxr190850 (EC 6.3.4.2), encoded by pyrG;DVU_1623.

Subsystem: Purine and Pyrimidine Biosynthesis